Path2Models BMID000000141948: Peptidoglycan biosynthesis
Organism: Methylovorus sp. (strain SIP3-4)
14 reactions and 20 genes.
The model assigns no subsystems; reactions are grouped by the KEGG pathway of their KEGG reaction, so a group may be only a fragment of its pathway. Arrows are two-way because the pipeline did not curate directions.

1. UDP-N-acetylmuramoyl-L-alanyl-D-glutamyl-meso-2,6-diaminoheptanedioate:D-alanyl-D-alanine ligase(ADP-forming), EC 6.3.2.10, 6.3.2.15
   H(+) + UDP-N-acetylmuramoyl-L-alanyl-D-glutamyl-6-carboxy-L-lysyl-D-alanyl-D-alanine + ADP + phosphate <-> UDP-N-acetylmuramoyl-L-alanyl-D-gamma-glutamyl-meso-2,6-diaminoheptanedioate(4-) + ATP + D-alanyl-D-alanine  (intracellular)
   Genes: Msip34_0456 or MetaCyc_GHXQ_470_MONOMER

2. D-alanine:D-alanine ligase (ADP-forming), EC 6.3.2.4
   H(+) + D-alanyl-D-alanine + ADP + phosphate <-> 2 D-alanine zwitterion + ATP  (intracellular)
   Genes: Msip34_0463 or MetaCyc_GHXQ_477_MONOMER

3. UDP-N-acetylmuramoyl-L-alanyl-D-glutamyl-L-lysine:alanyl-D-alanine ligase (ADP-forming), EC 6.3.2.10
   H(+) + ADP + UDP-N-acetyl-alpha-D-muramoyl-L-alanyl-gamma-D-glutamyl-L-lysyl-D-alanyl-D-alanine + phosphate <-> ATP + D-alanyl-D-alanine + UDP-N-acetylmuramoyl-L-alanyl-D-gamma-glutamyl-L-lysine(3-)  (intracellular)
   Genes: Msip34_0456

4. UDP-N-acetylmuramoyl-L-alanyl-D-glutamate:(L)-meso-2,6-diaminoheptanedioate gamma-ligase (ADP-forming), EC 6.3.2.13
   H(+) + UDP-N-acetylmuramoyl-L-alanyl-D-gamma-glutamyl-meso-2,6-diaminoheptanedioate(4-) + ADP + phosphate <-> ATP + meso-2,6-diaminopimelic acid dizwitterion + UDP-N-acetylmuramoyl-L-alanyl-D-glutamate(4-)  (intracellular)
   Genes: Msip34_0455 or MetaCyc_GHXQ_469_MONOMER

5. UDP-N-acetylmuramoyl-L-alanine:D-glutamate ligase(ADP-forming), EC 6.3.2.9
   H(+) + ADP + phosphate + UDP-N-acetylmuramoyl-L-alanyl-D-glutamate(4-) <-> UDP-N-acetylmuramoyl-L-alaninate(3-) + ATP + D-glutamate  (intracellular)
   Genes: Msip34_0458 or MetaCyc_GHXQ_472_MONOMER

6. UDP-N-acetylmuramate:L-alanine ligase (ADP-forming), EC 6.3.2.8
   H(+) + UDP-N-acetylmuramoyl-L-alaninate(3-) + ADP + phosphate <-> ATP + L-alanine zwitterion + UDP-N-acetyl-alpha-D-muramate  (intracellular)
   Genes: Msip34_0461 or MetaCyc_GHXQ_475_MONOMER

7. UDP-N-acetylmuramate:NADP+ oxidoreductase, EC 1.1.1.158
   H(+) + NADH(2-) + UDP-N-acetyl-3-O-(1-carboxylatovinyl)-alpha-D-glucosamine <-> UDP-N-acetyl-alpha-D-muramate + NAD(+)  (intracellular)
   Genes: Msip34_0462

8. UDP-N-acetylmuramate:NADP+ oxidoreductase, EC 1.1.1.158
   H(+) + UDP-N-acetyl-3-O-(1-carboxylatovinyl)-alpha-D-glucosamine + NADPH <-> NADP(+) + UDP-N-acetyl-alpha-D-muramate  (intracellular)
   Genes: Msip34_0462 or MetaCyc_GHXQ_476_MONOMER

9. undecaprenyl-diphosphate phosphohydrolase, EC 3.6.1.27
   H2O + Undecaprenyl diphosphate <-> H(+) + ditrans,octacis-undecaprenyl phosphate + phosphate  (intracellular)
   Genes: Msip34_2614 or MetaCyc_GHXQ_2669_MONOMER

10. UDPMurAc(oyl-L-Ala-D-gamma-Glu-L-Lys-D-Ala-D-Ala):undecaprenyl-phosphate phospho-N-acetylmuramoyl-pentapeptide-transferase, EC 2.7.8.13
   undecaprenyldiphosphonato-N-acetylmuramoyl-L-alanyl-D-gamma-glutamyl-L-lysyl-D-alanyl-D-alanine + UMP(2-) <-> UDP-N-acetyl-alpha-D-muramoyl-L-alanyl-gamma-D-glutamyl-L-lysyl-D-alanyl-D-alanine + ditrans,octacis-undecaprenyl phosphate  (intracellular)
   Genes: Msip34_0457

11. UDP-N-acetylmuramoyl-L-alanyl-gamma-D-glutamyl-meso-2,6-diaminopimeloyl-D-alanyl-D-alanine:undecaprenyl-phosphate phospho-N-acetylmuramoyl-pentapeptide-transferase, EC 2.7.8.13
   UDP-N-acetylmuramoyl-L-alanyl-D-glutamyl-6-carboxy-L-lysyl-D-alanyl-D-alanine + ditrans,octacis-undecaprenyl phosphate <-> N-acetylmuramoyl-L-alanyl-D-glutamyl-meso-2,6-diaminopimelyl-D-alanyl-D-alanine-diphosphoundecaprenol + UMP(2-)  (intracellular)
   Genes: Msip34_0457 or MetaCyc_GHXQ_471_MONOMER

12. UDP-N-acetyl-D-glucosamine:undecaprenyl-diphospho-N-acetylmuramoyl-L-alanyl-gamma-D-glutamyl-meso-2,6-diaminopimeloyl-D-alanyl-D-alanine 4-beta-N-acetylglucosaminlytransferase, EC 2.4.1.227
   H(+) + N-acetylmuramoyl-L-alanyl-D-glutamyl-meso-2,6-diaminopimelyl-D-alanyl-D-alanine-diphosphoundecaprenyl-N-acetylglucosamine + UDP <-> N-acetylmuramoyl-L-alanyl-D-glutamyl-meso-2,6-diaminopimelyl-D-alanyl-D-alanine-diphosphoundecaprenol + UDP-N-acetyl-alpha-D-glucosamine(2-)  (intracellular)
   Genes: Msip34_0460 or MetaCyc_GHXQ_474_MONOMER

13. Phosphoenolpyruvate:UDP-N-acetyl-D-glucosamine 1-carboxyvinyl-transferase, EC 2.5.1.7
   UDP-N-acetyl-alpha-D-glucosamine(2-) + phosphoenolpyruvate <-> UDP-N-acetyl-3-O-(1-carboxylatovinyl)-alpha-D-glucosamine + phosphate  (intracellular)
   Genes: Msip34_0264 or MetaCyc_GHXQ_273_MONOMER

14. UDP-N-acetyl-D-glucosamine:N-acetyl-alpha-D-muramyl(oyl-L-Ala-gamma-D-Glu-L-Lys-D-Ala-D-Ala)-diphosphoundecaprenol 4-beta-N-acetylglucosaminlytransferase, EC 2.4.1.227
   H(+) + undecaprenyldiphosphonato-N-acetyl-(N-acetylglucosaminyl)muramoyl-L-alanyl-gamma-D-glutamyl-L-lysyl-D-alanyl-D-alanine + UDP <-> undecaprenyldiphosphonato-N-acetylmuramoyl-L-alanyl-D-gamma-glutamyl-L-lysyl-D-alanyl-D-alanine + UDP-N-acetyl-alpha-D-glucosamine(2-)  (intracellular)
   Genes: Msip34_0460 or MetaCyc_GHXQ_474_MONOMER